2-Oxocarboxylic acid metabolism - Oerskovia sp. KBS0722
KEGG pathway oek01210
Organism: Oerskovia sp. KBS0722 (Prokaryotes > Bacteria > Actinomycetota > Oerskovia)
Projected from a reference pathway through KEGG orthologs, so not all of it need apply to this organism.
Class: Pathway map

[Valine/isoleucine biosynthesis, pyruvate => valine / 2-oxobutanoate => isoleucine (module M00019, complete in this genome)]
Step 1: Pyruvate => (S)-2-Acetolactate. (S)-2-Acetolactate + CO2 <=> 2 Pyruvate (R00226, EC 2.2.1.6). Catalysed by acetolactate synthase I/II/III large subunit: FFI11_017115; acetolactate synthase I/III small subunit: ilvN (FFI11_017110).
Step 2: (S)-2-Acetolactate <=> 3-Hydroxy-3-methyl-2-oxobutanoic acid (R05071, EC 1.1.1.86). Catalysed by ketol-acid reductoisomerase: ilvC (FFI11_017105).
Step 3: 3-Hydroxy-3-methyl-2-oxobutanoic acid => (R)-2,3-Dihydroxy-3-methylbutanoate. (R)-2,3-Dihydroxy-3-methylbutanoate + NADP+ <=> 3-Hydroxy-3-methyl-2-oxobutanoic acid + NADPH + H+ (R04440, EC 1.1.1.86). Catalysed by ketol-acid reductoisomerase: ilvC.
* Alternative to steps 2-3: (S)-2-Acetolactate => (R)-2,3-Dihydroxy-3-methylbutanoate. (R)-2,3-Dihydroxy-3-methylbutanoate + NADP+ <=> (S)-2-Acetolactate + NADPH + H+ (R04439, EC 1.1.1.86). Catalysed by ketol-acid reductoisomerase: ilvC.
Step 4: (R)-2,3-Dihydroxy-3-methylbutanoate => 3-Methyl-2-oxobutanoic acid. (R)-2,3-Dihydroxy-3-methylbutanoate <=> 3-Methyl-2-oxobutanoic acid + H2O (R04441, EC 4.2.1.9). Catalysed by dihydroxy-acid dehydratase: ilvD (FFI11_017140), ilvD (FFI11_017150).
Step 5: 3-Methyl-2-oxobutanoic acid <=> L-Valine. L-Valine + 2-Oxoglutarate <=> 3-Methyl-2-oxobutanoic acid + L-Glutamate (R01214, EC 2.6.1.42). Catalysed by branched-chain amino acid aminotransferase: FFI11_014235, FFI11_017085.
Step 6: New starting compound: 2-Oxobutanoate => (S)-2-Aceto-2-hydroxybutanoate. Pyruvate + 2-Oxobutanoate <=> (S)-2-Aceto-2-hydroxybutanoate + CO2 (R08648, EC 2.2.1.6). Catalysed by acetolactate synthase I/II/III large subunit: FFI11_017115; acetolactate synthase I/III small subunit: ilvN.
Step 7: (S)-2-Aceto-2-hydroxybutanoate <=> (R)-3-Hydroxy-3-methyl-2-oxopentanoate (R05069, EC 1.1.1.86). Catalysed by ketol-acid reductoisomerase: ilvC.
Step 8: (R)-3-Hydroxy-3-methyl-2-oxopentanoate => (R)-2,3-Dihydroxy-3-methylpentanoate. (R)-2,3-Dihydroxy-3-methylpentanoate + NADP+ <=> (R)-3-Hydroxy-3-methyl-2-oxopentanoate + NADPH + H+ (R05068, EC 1.1.1.86). Catalysed by ketol-acid reductoisomerase: ilvC.
Step 9: (R)-2,3-Dihydroxy-3-methylpentanoate => (S)-3-Methyl-2-oxopentanoic acid. (R)-2,3-Dihydroxy-3-methylpentanoate <=> (S)-3-Methyl-2-oxopentanoic acid + H2O (R05070, EC 4.2.1.9). Catalysed by dihydroxy-acid dehydratase: ilvD.
Step 10: (S)-3-Methyl-2-oxopentanoic acid <=> L-Isoleucine. L-Isoleucine + 2-Oxoglutarate <=> (S)-3-Methyl-2-oxopentanoic acid + L-Glutamate (R02199, EC 2.6.1.42). Catalysed by branched-chain amino acid aminotransferase: FFI11_014235, FFI11_017085.

[Citrate cycle, first carbon oxidation, oxaloacetate => 2-oxoglutarate (module M00010, complete in this genome)]
Step 1: Oxaloacetate + Acetyl-CoA => Citrate. Citrate + CoA <=> Acetyl-CoA + H2O + Oxaloacetate (R00351, EC 2.3.3.1, 2.3.3.5). Catalysed by citrate synthase: FFI11_016710; 2-methylcitrate synthase: FFI11_000865.
Step 2: Citrate => Isocitrate. Citrate <=> cis-Aconitate + H2O (R01325, EC 4.2.1.3). Catalysed by aconitate hydratase: acnA (FFI11_014445). Then: Isocitrate <=> cis-Aconitate + H2O (R01900, EC 4.2.1.3). Catalysed by aconitate hydratase: acnA. Alternatively: Citrate <=> Isocitrate (R01324, EC 4.2.1.3). Catalysed by aconitate hydratase: acnA.
Step 3: Isocitrate => 2-Oxoglutarate. Isocitrate + NADP+ <=> Oxalosuccinate + NADPH + H+ (R01899, EC 1.1.1.42). Catalysed by isocitrate dehydrogenase: FFI11_009180. Then: Oxalosuccinate <=> 2-Oxoglutarate + CO2 (R00268, EC 1.1.1.42). Catalysed by isocitrate dehydrogenase: FFI11_009180. Alternatively: Isocitrate + NADP+ <=> 2-Oxoglutarate + CO2 + NADPH + H+ (R00267, EC 1.1.1.42). Catalysed by isocitrate dehydrogenase: FFI11_009180.

[Ornithine biosynthesis, glutamate => ornithine (module M00028, complete in this genome)]
Step 1: L-Glutamate => N-Acetyl-L-glutamate. Acetyl-CoA + L-Glutamate <=> CoA + N-Acetyl-L-glutamate (R00259, EC 2.3.1.1). Catalysed by amino-acid N-acetyltransferase: FFI11_007975; glutamate N-acetyltransferase / amino-acid N-acetyltransferase: argJ (FFI11_011970).
Step 2: N-Acetyl-L-glutamate => N-Acetyl-L-glutamate 5-phosphate. ATP + N-Acetyl-L-glutamate <=> ADP + N-Acetyl-L-glutamate 5-phosphate (R02649, EC 2.7.2.8). Catalysed by acetylglutamate kinase: argB (FFI11_011975).
Step 3: N-Acetyl-L-glutamate 5-phosphate => N-Acetyl-L-glutamate 5-semialdehyde. N-Acetyl-L-glutamate 5-semialdehyde + Orthophosphate + NADP+ <=> N-Acetyl-L-glutamate 5-phosphate + NADPH + H+ (R03443, EC 1.2.1.38). Catalysed by N-acetyl-gamma-glutamyl-phosphate reductase: FFI11_011965.
Step 4: N-Acetyl-L-glutamate 5-semialdehyde => N-Acetylornithine. N-Acetylornithine + 2-Oxoglutarate <=> N-Acetyl-L-glutamate 5-semialdehyde + L-Glutamate (R02283, EC 2.6.1.11). Catalysed by acetylornithine/N-succinyldiaminopimelate aminotransferase: FFI11_011980.
Step 5: N-Acetylornithine => L-Ornithine. N-Acetylornithine + L-Glutamate <=> L-Ornithine + N-Acetyl-L-glutamate (R02282, EC 2.3.1.35). Catalysed by glutamate N-acetyltransferase / amino-acid N-acetyltransferase: argJ.

[Leucine biosynthesis, 2-oxoisovalerate => 2-oxoisocaproate (module M00432, complete in this genome)]
Step 1: 3-Methyl-2-oxobutanoic acid + Acetyl-CoA => alpha-Isopropylmalate. alpha-Isopropylmalate + CoA <=> Acetyl-CoA + 3-Methyl-2-oxobutanoic acid + H2O (R01213, EC 2.3.3.13). Catalysed by 2-isopropylmalate synthase: FFI11_011950, leuA (FFI11_015605), FFI11_017075.
Step 2: alpha-Isopropylmalate => (2R,3S)-3-Isopropylmalate. alpha-Isopropylmalate <=> 2-Isopropylmaleate + H2O (R03968, EC 4.2.1.33). Catalysed by 3-isopropylmalate/(R)-2-methylmalate dehydratase large subunit: leuC (FFI11_010005); 3-isopropylmalate/(R)-2-methylmalate dehydratase small subunit: leuD (FFI11_010010). Then: (2R,3S)-3-Isopropylmalate <=> 2-Isopropylmaleate + H2O (R04001, EC 4.2.1.33). Catalysed by 3-isopropylmalate/(R)-2-methylmalate dehydratase large subunit: leuC; 3-isopropylmalate/(R)-2-methylmalate dehydratase small subunit: leuD.
Step 3: (2R,3S)-3-Isopropylmalate => 4-Methyl-2-oxopentanoate. (2R,3S)-3-Isopropylmalate + NAD+ <=> (2S)-2-Isopropyl-3-oxosuccinate + NADH + H+ (R04426, EC 1.1.1.85). Catalysed by 3-isopropylmalate dehydrogenase: FFI11_017090. Then: 4-Methyl-2-oxopentanoate + CO2 <=> (2S)-2-Isopropyl-3-oxosuccinate (R01652). Non-enzymatic.

[Isoleucine biosynthesis, pyruvate => 2-oxobutanoate (module M00535, partly present)]
Step 1: Pyruvate => (R)-2-Methylmalate. Reaction R07399. No gene is listed for this step.
Step 2: (R)-2-Methylmalate => 2-Methylmaleate. (R)-2-Methylmalate <=> 2-Methylmaleate + H2O (R03896, EC 4.2.1.35). Catalysed by 3-isopropylmalate/(R)-2-methylmalate dehydratase large subunit: leuC; 3-isopropylmalate/(R)-2-methylmalate dehydratase small subunit: leuD.
Step 3: 2-Methylmaleate => D-erythro-3-Methylmalate. 2-Methylmaleate + H2O <=> D-erythro-3-Methylmalate (R03898, EC 4.2.1.35). Catalysed by 3-isopropylmalate/(R)-2-methylmalate dehydratase large subunit: leuC; 3-isopropylmalate/(R)-2-methylmalate dehydratase small subunit: leuD.
Step 4: D-erythro-3-Methylmalate => 2-Oxobutanoate. 2-Oxobutanoate + CO2 + NADH + H+ <=> D-erythro-3-Methylmalate + NAD+ (R00994, EC 1.1.1.85). Catalysed by 3-isopropylmalate dehydrogenase: FFI11_017090.

[Further reactions]
* L-Aspartate => 4-Phospho-L-aspartate. ATP + L-Aspartate <=> ADP + 4-Phospho-L-aspartate (R00480, EC 2.7.2.4). Catalysed by aspartate kinase: FFI11_000965.
* 4-Phospho-L-aspartate => L-Aspartate 4-semialdehyde. L-Aspartate 4-semialdehyde + Orthophosphate + NADP+ <=> 4-Phospho-L-aspartate + NADPH + H+ (R02291, EC 1.2.1.11). Catalysed by aspartate-semialdehyde dehydrogenase: FFI11_000960.
* Links 2-Oxoglutarate + L-Phenylalanine and L-Glutamate + Phenylpyruvate. L-Phenylalanine + 2-Oxoglutarate <=> Phenylpyruvate + L-Glutamate (R00694, EC 2.6.1.1). Catalysed by aspartate aminotransferase: FFI11_007325.
* Links 2-Oxoglutarate + L-Tyrosine and L-Glutamate + 3-(4-Hydroxyphenyl)pyruvate. L-Tyrosine + 2-Oxoglutarate <=> 3-(4-Hydroxyphenyl)pyruvate + L-Glutamate (R00734, EC 2.6.1.1). Catalysed by aspartate aminotransferase: FFI11_007325.
* 2-Oxoglutarate => Succinyl-CoA. 2-Oxoglutarate + CoA + NAD+ <=> Succinyl-CoA + CO2 + NADH + H+ (R08549, EC 1.2.1.105). Catalysed by dihydrolipoyl dehydrogenase: lpdA (FFI11_010025), lpdA (FFI11_014895); multifunctional 2-oxoglutarate metabolism enzyme: FFI11_017780.
* 2-Oxoadipate => Glutaryl-CoA. 2-Oxoadipate + CoA + NAD+ <=> Glutaryl-CoA + CO2 + NADH + H+ (R01933, EC 1.2.1.-). Catalysed by dihydrolipoyl dehydrogenase: lpdA.
* 2-Oxoadipate <=> L-2-Aminoadipate. L-2-Aminoadipate + 2-Oxoglutarate <=> 2-Oxoadipate + L-Glutamate (R01939, EC 2.6.1.39). Catalysed by 2-aminoadipate transaminase: FFI11_003705.
* Pyruvate => Acetyl-CoA. Pyruvate + CoA + NAD+ <=> Acetyl-CoA + CO2 + NADH + H+ (R00209, EC 1.2.1.104). Catalysed by pyruvate dehydrogenase E1 component: aceE (FFI11_015410); dihydrolipoyl dehydrogenase: lpdA; pyruvate dehydrogenase E2 component (dihydrolipoyllysine-residue acetyltransferase): sucB (FFI11_014900).
* 3-Methyl-2-oxobutanoic acid => 2-Methylpropanoyl-CoA. 3-Methyl-2-oxobutanoic acid + CoA + NAD+ <=> 2-Methylpropanoyl-CoA + CO2 + NADH + H+ (R01210, EC 1.2.1.25). Catalysed by 2-oxoisovalerate dehydrogenase E1 component subunit alpha: pdhA (FFI11_002085), pdhA (FFI11_002385); 2-oxoisovalerate dehydrogenase E1 component subunit beta: FFI11_002080, FFI11_002380; dihydrolipoyl dehydrogenase: lpdA; 2-oxoisovalerate dehydrogenase E2 component (dihydrolipoyl transacylase): FFI11_002075, FFI11_002370.
* 2-Oxobutanoate <=> (S)-2-Aminobutanoate. (S)-2-Aminobutanoate + 2-Oxoglutarate <=> 2-Oxobutanoate + L-Glutamate (R10991, EC 2.6.1.42). Catalysed by branched-chain amino acid aminotransferase: FFI11_014235, FFI11_017085.
* (S)-3-Methyl-2-oxopentanoic acid => (S)-2-Methylbutanoyl-CoA. (S)-3-Methyl-2-oxopentanoic acid + CoA + NAD+ <=> (S)-2-Methylbutanoyl-CoA + CO2 + NADH + H+ (R03171, EC 1.2.1.25). Catalysed by 2-oxoisovalerate dehydrogenase E1 component subunit alpha: pdhA; 2-oxoisovalerate dehydrogenase E1 component subunit beta: FFI11_002080, FFI11_002380; dihydrolipoyl dehydrogenase: lpdA; 2-oxoisovalerate dehydrogenase E2 component (dihydrolipoyl transacylase): FFI11_002075, FFI11_002370.
* Oxaloacetate <=> L-Aspartate. L-Aspartate + 2-Oxoglutarate <=> Oxaloacetate + L-Glutamate (R00355, EC 2.6.1.1). Catalysed by aspartate aminotransferase: FFI11_007325.
* alpha-Isopropylmalate => (2R,3S)-3-Isopropylmalate. (2R,3S)-3-Isopropylmalate <=> alpha-Isopropylmalate (R10170, EC 4.2.1.33). Catalysed by 3-isopropylmalate/(R)-2-methylmalate dehydratase large subunit: leuC; 3-isopropylmalate/(R)-2-methylmalate dehydratase small subunit: leuD.
* (2R,3S)-3-Isopropylmalate => 4-Methyl-2-oxopentanoate. (2R,3S)-3-Isopropylmalate + NAD+ <=> 4-Methyl-2-oxopentanoate + CO2 + NADH + H+ (R10052, EC 1.1.1.85). Catalysed by 3-isopropylmalate dehydrogenase: FFI11_017090.
* 4-Methyl-2-oxopentanoate <=> L-Leucine. L-Leucine + 2-Oxoglutarate <=> 4-Methyl-2-oxopentanoate + L-Glutamate (R01090, EC 2.6.1.42). Catalysed by branched-chain amino acid aminotransferase: FFI11_014235, FFI11_017085.
* 4-Methyl-2-oxopentanoate => 3-Methylbutanoyl-CoA. 4-Methyl-2-oxopentanoate + CoA + NAD+ <=> 3-Methylbutanoyl-CoA + CO2 + NADH + H+ (R01651, EC 1.2.1.25). Catalysed by 2-oxoisovalerate dehydrogenase E1 component subunit alpha: pdhA; 2-oxoisovalerate dehydrogenase E1 component subunit beta: FFI11_002080, FFI11_002380; dihydrolipoyl dehydrogenase: lpdA; 2-oxoisovalerate dehydrogenase E2 component (dihydrolipoyl transacylase): FFI11_002075, FFI11_002370.
* L-Alanine <=> Pyruvate. L-Alanine + Glyoxylate <=> Pyruvate + Glycine (R00369, EC 2.6.1.-). Catalysed by 2-aminoadipate transaminase: FFI11_003705.
* 2-(2'-Methylthio)ethylmalic acid <=> 3-(2'-Methylthio)ethylmalic acid (R08620, EC 4.2.1.170). Catalysed by 3-isopropylmalate/(R)-2-methylmalate dehydratase large subunit: leuC.
* Links 2-Oxo-5-methylthiopentanoic acid and Homomethionine. 2-Oxo-5-methylthiopentanoic acid + L-Amino acid <=> Homomethionine + 2-Oxo acid (R08622, EC 2.6.1.-). Catalysed by branched-chain amino acid aminotransferase: FFI11_014235, FFI11_017085.
* 2-(3'-Methylthio)propylmalic acid <=> 3-(3'-Methylthio)propylmalic acid (R08624, EC 4.2.1.170). Catalysed by 3-isopropylmalate/(R)-2-methylmalate dehydratase large subunit: leuC.
* Links 2-Oxo-6-methylthiohexanoic acid and Dihomomethionine. 2-Oxo-6-methylthiohexanoic acid + L-Amino acid <=> Dihomomethionine + 2-Oxo acid (R08626, EC 2.6.1.-). Catalysed by branched-chain amino acid aminotransferase: FFI11_014235, FFI11_017085.
* 2-(4'-Methylthio)butylmalic acid <=> 3-(4'-Methylthio)butylmalic acid (R08628, EC 4.2.1.170). Catalysed by 3-isopropylmalate/(R)-2-methylmalate dehydratase large subunit: leuC.
* 2-(5'-Methylthio)pentylmalic acid <=> 3-(5'-Methylthio)pentylmalic acid (R08634, EC 4.2.1.170). Catalysed by 3-isopropylmalate/(R)-2-methylmalate dehydratase large subunit: leuC.
* 2-(6'-Methylthio)hexylmalic acid <=> 3-(6'-Methylthio)hexylmalic acid (R08641, EC 4.2.1.170). Catalysed by 3-isopropylmalate/(R)-2-methylmalate dehydratase large subunit: leuC.
* 2-(7'-Methylthio)heptylmalic acid <=> 3-(7'-Methylthio)heptylmalic acid (R08645, EC 4.2.1.170). Catalysed by 3-isopropylmalate/(R)-2-methylmalate dehydratase large subunit: leuC.

[Modules complete in this genome]
* Valine/isoleucine biosynthesis, pyruvate => valine / 2-oxobutanoate => isoleucine (M00019)
* Ornithine biosynthesis, glutamate => ornithine (M00028)
* Citrate cycle, first carbon oxidation, oxaloacetate => 2-oxoglutarate (M00010)
* Citrate cycle, second carbon oxidation, 2-oxoglutarate => oxaloacetate (M00011)
* Leucine biosynthesis, 2-oxoisovalerate => 2-oxoisocaproate (M00432)
* Pyruvate oxidation, pyruvate => acetyl-CoA (M00307)
